Pathway: Microbial metabolism in diverse environments - Anaeromicropila herbilytica
KEGG pathway ahb01120
Organism: Anaeromicropila herbilytica (Prokaryotes > Bacteria > Clostridia > Anaeromicropila)
Projected from a reference pathway through KEGG orthologs, so not all of it need apply to this organism.
Class: Pathway map

## Pentose phosphate pathway, non-oxidative phase, fructose-6P => ribose-5P (module M00007, complete in this genome)
1) D-Fructose 6-phosphate + D-Glyceraldehyde 3-phosphate <=> D-Erythrose 4-phosphate + D-Xylulose 5-phosphate (R01067, EC 2.2.1.1). Catalysed by transketolase: tkt (bsdtb5_06380), bsdtb5_06390, bsdtb5_42810.
2) D-Erythrose 4-phosphate + D-Fructose 6-phosphate <=> Sedoheptulose 7-phosphate + D-Glyceraldehyde 3-phosphate. Sedoheptulose 7-phosphate + D-Glyceraldehyde 3-phosphate <=> D-Erythrose 4-phosphate + D-Fructose 6-phosphate (R08575, EC 2.2.1.2). Catalysed by transaldolase: tal_1 (bsdtb5_06340), tal_2 (bsdtb5_42820).
3) Sedoheptulose 7-phosphate + D-Glyceraldehyde 3-phosphate <=> D-Ribose 5-phosphate + D-Xylulose 5-phosphate (R01641, EC 2.2.1.1). Catalysed by transketolase: tkt, bsdtb5_06390, bsdtb5_42810.
4) D-Xylulose 5-phosphate <=> D-Ribulose 5-phosphate. D-Ribulose 5-phosphate <=> D-Xylulose 5-phosphate (R01529, EC 5.1.3.1). Catalysed by ribulose-phosphate 3-epimerase: rpe (bsdtb5_06320), rpe1 (bsdtb5_28610).
5) D-Ribulose 5-phosphate <=> D-Ribose 5-phosphate. D-Ribose 5-phosphate <=> D-Ribulose 5-phosphate (R01056, EC 5.3.1.6). Catalysed by ribose 5-phosphate isomerase B: rpiB_2 (bsdtb5_41120).

## Phosphate acetyltransferase-acetate kinase pathway, acetyl-CoA => acetate (module M00579, complete in this genome)
1) Acetyl-CoA <=> Acetyl phosphate. Acetyl-CoA + Orthophosphate <=> CoA + Acetyl phosphate (R00230, EC 2.3.1.8). Catalysed by phosphate acetyltransferase: pta (bsdtb5_17810).
2) Acetyl phosphate <=> Acetate. ATP + Acetate <=> ADP + Acetyl phosphate (R00315, EC 2.7.2.1). Catalysed by acetate kinase: bsdtb5_17820, ackA (bsdtb5_33470).

## Reductive pentose phosphate cycle (Calvin cycle) (module M00165, partly present)
1) CO2 + D-Ribulose 1,5-bisphosphate <=> 3-Phospho-D-glycerate. Reaction R00024. No gene is listed for this step.
2) 3-Phospho-D-glycerate <=> 3-Phospho-D-glyceroyl phosphate. ATP + 3-Phospho-D-glycerate <=> ADP + 3-Phospho-D-glyceroyl phosphate (R01512, EC 2.7.2.3). Catalysed by phosphoglycerate kinase: pgk (bsdtb5_17200).
3) 3-Phospho-D-glyceroyl phosphate <=> D-Glyceraldehyde 3-phosphate. D-Glyceraldehyde 3-phosphate + Orthophosphate + NAD+ <=> 3-Phospho-D-glyceroyl phosphate + NADH + H+ (R01061, EC 1.2.1.12). Catalysed by glyceraldehyde 3-phosphate dehydrogenase (phosphorylating): gapA (bsdtb5_17190).
4) D-Glyceraldehyde 3-phosphate <=> Glycerone phosphate (R01015, EC 5.3.1.1). Catalysed by triosephosphate isomerase (TIM): tpiA (bsdtb5_17210).
5) D-Glyceraldehyde 3-phosphate + Glycerone phosphate <=> D-Fructose 1,6-bisphosphate. D-Fructose 1,6-bisphosphate <=> Glycerone phosphate + D-Glyceraldehyde 3-phosphate (R01068, EC 4.1.2.13). Catalysed by fructose-bisphosphate aldolase, class II: bsdtb5_09140.
6) D-Fructose 1,6-bisphosphate <=> D-Fructose 6-phosphate. D-Fructose 1,6-bisphosphate + H2O <=> D-Fructose 6-phosphate + Orthophosphate (R00762, EC 3.1.3.11). Catalysed by fructose-1,6-bisphosphatase III: fbp (bsdtb5_41350).
7) D-Fructose 6-phosphate + D-Glyceraldehyde 3-phosphate <=> D-Erythrose 4-phosphate + D-Xylulose 5-phosphate. Reaction R01067 (tkt, bsdtb5_06390, bsdtb5_42810), as in step 1 of module M00007.
8) D-Erythrose 4-phosphate + Glycerone phosphate <=> Sedoheptulose 1,7-bisphosphate. Sedoheptulose 1,7-bisphosphate <=> Glycerone phosphate + D-Erythrose 4-phosphate (R01829, EC 4.1.2.13). Catalysed by fructose-bisphosphate aldolase, class II: bsdtb5_09140.
9) From the product of step 7: D-Erythrose 4-phosphate + D-Fructose 6-phosphate <=> Sedoheptulose 7-phosphate + D-Glyceraldehyde 3-phosphate. Reaction R08575 (tal_1, tal_2), as in step 2 of module M00007.
10) From the product of step 8: Sedoheptulose 1,7-bisphosphate <=> Sedoheptulose 7-phosphate. Reaction R01845. No gene is listed for this step.
11) Sedoheptulose 7-phosphate + D-Glyceraldehyde 3-phosphate <=> D-Ribose 5-phosphate + D-Xylulose 5-phosphate. Reaction R01641 (tkt, bsdtb5_06390, bsdtb5_42810), as in step 3 of module M00007.
12) D-Ribose 5-phosphate <=> D-Ribulose 5-phosphate. Reaction R01056 (rpiB_2), as in step 5 of module M00007.
13) From the product of step 11: D-Xylulose 5-phosphate <=> D-Ribulose 5-phosphate. Reaction R01529 (rpe, rpe1), as in step 4 of module M00007.
14) D-Ribulose 5-phosphate <=> D-Ribulose 1,5-bisphosphate. Reaction R01523. No gene is listed for this step.

## Pentose phosphate pathway (Pentose phosphate cycle) (module M00004, partly present)
1) beta-D-Glucose 6-phosphate <=> D-Glucono-1,5-lactone 6-phosphate. Reaction R02736 or R10907. No gene is listed for this step.
2) D-Glucono-1,5-lactone 6-phosphate <=> 6-Phospho-D-gluconate. Reaction R02035. No gene is listed for this step.
3) 6-Phospho-D-gluconate <=> D-Ribulose 5-phosphate. Reaction R01528 or R10221. No gene is listed for this step.
4) D-Ribulose 5-phosphate <=> D-Xylulose 5-phosphate. Reaction R01529 (rpe, rpe1), as in step 4 of module M00007.
5) From the product of step 3: D-Ribulose 5-phosphate <=> D-Ribose 5-phosphate. Reaction R01056 (rpiB_2), as in step 5 of module M00007.
6) D-Ribose 5-phosphate + D-Xylulose 5-phosphate <=> Sedoheptulose 7-phosphate + D-Glyceraldehyde 3-phosphate. Reaction R01641 (tkt, bsdtb5_06390, bsdtb5_42810), as in step 3 of module M00007.
7) Sedoheptulose 7-phosphate + D-Glyceraldehyde 3-phosphate <=> D-Erythrose 4-phosphate + D-Fructose 6-phosphate. Reaction R08575 (tal_1, tal_2), as in step 2 of module M00007.
8) D-Erythrose 4-phosphate + D-Xylulose 5-phosphate <=> D-Fructose 6-phosphate + D-Glyceraldehyde 3-phosphate. Reaction R01067 (tkt, bsdtb5_06390, bsdtb5_42810), as in step 1 of module M00007.
9) D-Fructose 6-phosphate <=> alpha-D-Glucose 6-phosphate. alpha-D-Glucose 6-phosphate <=> D-Fructose 6-phosphate (R13199, EC 5.3.1.9). Catalysed by glucose-6-phosphate isomerase: pgi (bsdtb5_42120).
10) alpha-D-Glucose 6-phosphate <=> beta-D-Glucose 6-phosphate (R02739, EC 5.3.1.9). Catalysed by glucose-6-phosphate isomerase: pgi.

## Ascorbate degradation, ascorbate => D-xylulose-5P (module M00550, partly present)
1) Ascorbate <=> L-Ascorbate 6-phosphate. Protein N(pi)-phospho-L-histidine + Ascorbate <=> Protein histidine + L-Ascorbate 6-phosphate (R07671, EC 2.7.1.194). Catalysed by ascorbate PTS system EIIA or EIIAB component: bsdtb5_06260; ascorbate PTS system EIIB component: sgaB (bsdtb5_06280); ascorbate PTS system EIIC component: bsdtb5_06270.
2) L-Ascorbate 6-phosphate <=> 3-Dehydro-L-gulonate 6-phosphate. L-Ascorbate 6-phosphate + H2O <=> 3-Dehydro-L-gulonate 6-phosphate (R07677, EC 3.1.1.-). Catalysed by L-ascorbate 6-phosphate lactonase: bsdtb5_06250.
3) 3-Dehydro-L-gulonate 6-phosphate <=> L-Xylulose 5-phosphate. Reaction R07125. No gene is listed for this step.
4) L-Xylulose 5-phosphate <=> L-Ribulose 5-phosphate. L-Ribulose 5-phosphate <=> L-Xylulose 5-phosphate (R03244, EC 5.1.3.22). Catalysed by L-ribulose-5-phosphate 3-epimerase: bsdtb5_06300.
5) L-Ribulose 5-phosphate <=> D-Xylulose 5-phosphate (R05850, EC 5.1.3.4). Catalysed by L-ribulose-5-phosphate 4-epimerase: araD_1 (bsdtb5_06330), araD_2 (bsdtb5_16310).

## Further reactions
- Acetyl-CoA <=> Malonyl-CoA. ATP + Acetyl-CoA + HCO3- <=> ADP + Orthophosphate + Malonyl-CoA (R00742, EC 6.4.1.2). Catalysed by acetyl-CoA carboxylase, biotin carboxylase subunit: accC (bsdtb5_00190); acetyl-CoA carboxylase carboxyl transferase subunit alpha: accA (bsdtb5_00210); acetyl-CoA carboxylase carboxyl transferase subunit beta: accD (bsdtb5_00200); acetyl-CoA carboxylase biotin carboxyl carrier protein: accB (bsdtb5_00170).
- Fumarate <=> (S)-Malate. (S)-Malate <=> Fumarate + H2O (R01082, EC 4.2.1.2). Catalysed by fumarate hydratase subunit alpha: bsdtb5_00070; fumarate hydratase subunit beta: fumA' (bsdtb5_00080).
- Acetaldehyde <=> Acetyl-CoA. Acetaldehyde + CoA + NAD+ <=> Acetyl-CoA + NADH + H+ (R00228, EC 1.2.1.10). Catalysed by acetaldehyde dehydrogenase / alcohol dehydrogenase: adhE1 (bsdtb5_43090).
- Acetyl-CoA <=> Pyruvate. 2 Reduced ferredoxin + Acetyl-CoA + CO2 + 2 H+ <=> 2 Oxidized ferredoxin + Pyruvate + CoA (R01196, EC 1.2.7.1). Catalysed by pyruvate-ferredoxin/flavodoxin oxidoreductase: nifJ1 (bsdtb5_04040), bsdtb5_16200.
- Acetyl-CoA <=> Pyruvate. Pyruvate + CoA + Oxidized flavodoxin <=> Acetyl-CoA + CO2 + Reduced flavodoxin (R10866, EC 1.2.8.1). Catalysed by pyruvate-ferredoxin/flavodoxin oxidoreductase: nifJ1, bsdtb5_16200.
- Pyruvate <=> Phosphoenolpyruvate. ATP + Pyruvate + Orthophosphate <=> AMP + Phosphoenolpyruvate + Diphosphate (R00206, EC 2.7.9.1). Catalysed by pyruvate, orthophosphate dikinase: ppdK (bsdtb5_36030).
- Oxaloacetate + Acetyl-CoA <=> Citrate. Citrate + CoA <=> Acetyl-CoA + H2O + Oxaloacetate (R00351, EC 2.3.3.3). Catalysed by citrate (Re)-synthase: bsdtb5_32380.
- 2-Oxoglutarate <=> L-Glutamate. L-Glutamate + NADP+ + H2O <=> 2-Oxoglutarate + Ammonia + NADPH + H+ (R00248, EC 1.4.1.13). Catalysed by glutamate synthase (NADPH) large chain: bsdtb5_12940; glutamate synthase (NADPH) small chain: gltD (bsdtb5_12950), aspB (bsdtb5_29940).
- 5-Aminopentanoate <=> 5-Oxopentanoate. 5-Aminopentanoate + 2-Oxoglutarate <=> 5-Oxopentanoate + L-Glutamate (R02274, EC 2.6.1.48). Catalysed by 4-aminobutyrate aminotransferase / (S)-3-amino-2-methylpropionate transaminase / 5-aminovalerate transaminase: gabT (bsdtb5_13500).
- Glycine <=> L-Serine. 5,10-Methylenetetrahydrofolate + Glycine + H2O <=> Tetrahydrofolate + L-Serine (R00945, EC 2.1.2.1). Catalysed by glycine hydroxymethyltransferase: bsdtb5_34210.
- D-Glycerate <=> 2-Phospho-D-glycerate. D-Glycerate + ATP <=> 2-Phospho-D-glycerate + ADP (R08572, EC 2.7.1.165). Catalysed by glycerate 2-kinase: garK (bsdtb5_15220).
- 2-Phospho-D-glycerate <=> Phosphoenolpyruvate. 2-Phospho-D-glycerate <=> Phosphoenolpyruvate + H2O (R00658, EC 4.2.1.11). Catalysed by enolase 1/2/3: eno (bsdtb5_06220), bsdtb5_33050.
- CO2 <=> CO. CO + H2O + 2 Oxidized ferredoxin <=> CO2 + 2 Reduced ferredoxin + 2 H+ (R07157, EC 1.2.7.4). Catalysed by anaerobic carbon-monoxide dehydrogenase catalytic subunit: bsdtb5_25690.
- Formate + Tetrahydrofolate <=> 10-Formyltetrahydrofolate. Tetrahydrofolate + Formate + ATP <=> ADP + Orthophosphate + 10-Formyltetrahydrofolate (R00943, EC 6.3.4.3). Catalysed by formate--tetrahydrofolate ligase: bsdtb5_27380.
- 10-Formyltetrahydrofolate <=> 5,10-Methenyltetrahydrofolate. 5,10-Methenyltetrahydrofolate + H2O <=> 10-Formyltetrahydrofolate + H+ (R01655, EC 3.5.4.9). Catalysed by methylenetetrahydrofolate dehydrogenase (NADP+) / methenyltetrahydrofolate cyclohydrolase: folD (bsdtb5_27260).
- 5,10-Methenyltetrahydrofolate <=> 5,10-Methylenetetrahydrofolate. 5,10-Methylenetetrahydrofolate + NADP+ <=> 5,10-Methenyltetrahydrofolate + NADPH (R01220, EC 1.5.1.5). Catalysed by methylenetetrahydrofolate dehydrogenase (NADP+) / methenyltetrahydrofolate cyclohydrolase: folD.
- 5,10-Methylenetetrahydrofolate <=> 5-Methyltetrahydrofolate. 5-Methyltetrahydrofolate + NAD+ <=> 5,10-Methylenetetrahydrofolate + NADH + H+ (R07168, EC 1.5.1.54). Catalysed by methionine synthase / methylenetetrahydrofolate reductase (NADH): bsdtb5_33420.
- L-Aspartate <=> 4-Phospho-L-aspartate. ATP + L-Aspartate <=> ADP + 4-Phospho-L-aspartate (R00480, EC 2.7.2.4). Catalysed by aspartate kinase: lysC (bsdtb5_07640), bsdtb5_09560.
- 4-Phospho-L-aspartate <=> L-Aspartate 4-semialdehyde. L-Aspartate 4-semialdehyde + Orthophosphate + NADP+ <=> 4-Phospho-L-aspartate + NADPH + H+ (R02291, EC 1.2.1.11). Catalysed by aspartate-semialdehyde dehydrogenase: asd (bsdtb5_10040).
- D-Fructose 6-phosphate <=> D-Fructose 1,6-bisphosphate. ATP + D-Fructose 6-phosphate <=> ADP + D-Fructose 1,6-bisphosphate (R00756, EC 2.7.1.11). Catalysed by 6-phosphofructokinase 1: pfkA (bsdtb5_38010); ATP-dependent phosphofructokinase / diphosphate-dependent phosphofructokinase: pfp (bsdtb5_10010), pfkA3 (bsdtb5_42030).
- Oxaloacetate <=> Phosphoenolpyruvate. ATP + Oxaloacetate <=> ADP + Phosphoenolpyruvate + CO2 (R00341, EC 4.1.1.49). Catalysed by phosphoenolpyruvate carboxykinase (ATP): pckA (bsdtb5_00340).
- Sulfite <=> Hydrogen sulfide. Hydrogen sulfide + 3 NADP+ + 3 H2O <=> Sulfite + 3 NADPH + 3 H+ (R00858, EC 1.8.1.2). Catalysed by anaerobic sulfite reductase subunit C: asrC (bsdtb5_26520); anaerobic sulfite reductase subunit A: asrA (bsdtb5_26540); anaerobic sulfite reductase subunit B: asrB (bsdtb5_26530).
- Acetylene <=> Ethylene. Acetylene + Reduced ferredoxin + 2 H+ + ATP + H2O <=> Ethylene + Oxidized ferredoxin + ADP + Orthophosphate (R05496, EC 1.18.6.1). Catalysed by nitrogenase molybdenum-iron protein alpha chain: nifD (bsdtb5_41610); nitrogenase iron protein NifH: nifH (bsdtb5_41640); nitrogenase molybdenum-iron protein beta chain: nifK (bsdtb5_41600).
- Ethylene glycol <=> Glycolaldehyde. Ethylene glycol + NAD+ <=> Glycolaldehyde + NADH + H+ (R01781, EC 1.1.1.77). Catalysed by lactaldehyde reductase: bsdtb5_04310.
- Pyruvate <=> Phosphoenolpyruvate. ATP + Pyruvate <=> ADP + Phosphoenolpyruvate (R00200, EC 2.7.1.40). Catalysed by pyruvate kinase: pyk (bsdtb5_17510).
- Pyruvate <=> Acetyl-CoA. Acetyl-CoA + Formate <=> CoA + Pyruvate (R00212, EC 2.3.1.54). Catalysed by formate C-acetyltransferase: pflB (bsdtb5_41250).
- L-Glutamate <=> L-Glutamine. 2 L-Glutamate + NADP+ <=> L-Glutamine + 2-Oxoglutarate + NADPH + H+ (R00114, EC 1.4.1.13). Catalysed by glutamate synthase (NADPH) large chain: bsdtb5_12940; glutamate synthase (NADPH) small chain: gltD, aspB.
- 4-Aminobutanoate <=> Succinate semialdehyde. 4-Aminobutanoate + 2-Oxoglutarate <=> Succinate semialdehyde + L-Glutamate (R01648, EC 2.6.1.19). Catalysed by 4-aminobutyrate aminotransferase: bsdtb5_26600; 4-aminobutyrate aminotransferase / (S)-3-amino-2-methylpropionate transaminase / 5-aminovalerate transaminase: gabT.
- L-Glutamate <=> L-Glutamyl-tRNA(Glu). tRNA(Glu) + L-Glutamate + ATP <=> L-Glutamyl-tRNA(Glu) + Diphosphate + AMP (R05578, EC 6.1.1.17). Catalysed by glutamyl-tRNA synthetase: gltX (bsdtb5_10110).
- (S)-4-Amino-5-oxopentanoate <=> 5-Aminolevulinate. 5-Aminolevulinate <=> (S)-4-Amino-5-oxopentanoate (R02272, EC 5.4.3.8). Catalysed by glutamate-1-semialdehyde 2,1-aminomutase: hemL (bsdtb5_34640).
- 5-Aminolevulinate <=> Porphobilinogen. 2 5-Aminolevulinate <=> Porphobilinogen + 2 H2O (R00036, EC 4.2.1.24). Catalysed by porphobilinogen synthase: hemB (bsdtb5_34650).
- Porphobilinogen <=> Hydroxymethylbilane. 4 Porphobilinogen + H2O <=> Hydroxymethylbilane + 4 Ammonia (R00084, EC 2.5.1.61). Catalysed by hydroxymethylbilane synthase: hemC (bsdtb5_34670).
- Hydroxymethylbilane <=> Uroporphyrinogen III. Hydroxymethylbilane <=> Uroporphyrinogen III + H2O (R03165, EC 4.2.1.75). Catalysed by uroporphyrinogen III methyltransferase / synthase: cobA_hemD (bsdtb5_34660).
- Uroporphyrinogen III <=> Precorrin 2. 2 S-Adenosyl-L-methionine + Uroporphyrinogen III <=> 2 S-Adenosyl-L-homocysteine + Precorrin 2 (R03194, EC 2.1.1.107). Catalysed by uroporphyrinogen III methyltransferase / synthase: cobA_hemD.
- Isocitrate <=> 2-Oxoglutarate. Isocitrate + NAD+ <=> 2-Oxoglutarate + CO2 + NADH + H+ (R00709, EC 1.1.1.41). Catalysed by isocitrate dehydrogenase (NAD+): bsdtb5_32370.
- 3-Phospho-D-glycerate <=> 3-Phosphonooxypyruvate. 3-Phospho-D-glycerate + NAD+ <=> 3-Phosphonooxypyruvate + NADH + H+ (R01513, EC 1.1.1.95). Catalysed by D-3-phosphoglycerate dehydrogenase / 2-oxoglutarate reductase: bsdtb5_33180.
- D-Glyceraldehyde 3-phosphate <=> 3-Phospho-D-glycerate. D-Glyceraldehyde 3-phosphate + NADP+ + H2O <=> 3-Phospho-D-glycerate + NADPH + H+ (R01058, EC 1.2.1.9). Catalysed by glyceraldehyde-3-phosphate dehydrogenase (NADP+): gapN (bsdtb5_17280).
- Glycerone phosphate <=> Methylglyoxal. Glycerone phosphate <=> Methylglyoxal + Orthophosphate (R01016, EC 4.2.3.3). Catalysed by methylglyoxal synthase: mgsA_1 (bsdtb5_13310), mgsA_2 (bsdtb5_24980).
- D-Fructose 6-phosphate <=> D-Erythrose 4-phosphate. D-Fructose 6-phosphate + Orthophosphate <=> Acetyl phosphate + D-Erythrose 4-phosphate + H2O (R00761, EC 4.1.2.22). Catalysed by xylulose-5-phosphate/fructose-6-phosphate phosphoketolase: bsdtb5_07570.
- D-Fructose 6-phosphate <=> D-Fructose 1,6-bisphosphate. Diphosphate + D-Fructose 6-phosphate <=> Orthophosphate + D-Fructose 1,6-bisphosphate (R00764, EC 2.7.1.90). Catalysed by ATP-dependent phosphofructokinase / diphosphate-dependent phosphofructokinase: pfp, pfkA3.
- D-Ribose 5-phosphate <=> 5-Phospho-alpha-D-ribose 1-diphosphate. ATP + D-Ribose 5-phosphate <=> AMP + 5-Phospho-alpha-D-ribose 1-diphosphate (R01049, EC 2.7.6.1). Catalysed by ribose-phosphate pyrophosphokinase: bsdtb5_02550, bsdtb5_26070.
- Glutaconyl-1-CoA <=> Crotonoyl-CoA. Glutaconyl-1-CoA <=> Crotonoyl-CoA + CO2 (R03028, EC 1.3.8.6, 7.2.4.5). Catalysed by carboxybiotin decarboxylase: bsdtb5_16260, bsdtb5_26240.
- L-Serine <=> O-Acetyl-L-serine. L-Serine + Acetyl-CoA <=> O-Acetyl-L-serine + CoA (R00586, EC 2.3.1.30). Catalysed by serine O-acetyltransferase: cysE (bsdtb5_37180).
- Hydrogen sulfide + O-Acetyl-L-serine <=> Acetate + L-Cysteine. O-Acetyl-L-serine + Hydrogen sulfide <=> L-Cysteine + Acetate (R00897, EC 2.5.1.47). Catalysed by cysteine synthase: bsdtb5_19170, bsdtb5_34960.
- L-Serine <=> 5,10-Methylenetetrahydromethanopterin. L-Serine + 5,6,7,8-Tetrahydromethanopterin <=> 5,10-Methylenetetrahydromethanopterin + Glycine + H2O (R09099, EC 2.1.2.1). Catalysed by glycine hydroxymethyltransferase: bsdtb5_34210.
- 2-Phospho-D-glycerate <=> 3-Phospho-D-glycerate (R01518, EC 5.4.2.12). Catalysed by 2,3-bisphosphoglycerate-independent phosphoglycerate mutase: gpmI (bsdtb5_17220); 2,3-bisphosphoglycerate-independent phosphoglycerate mutase: bsdtb5_09550.
- alpha-D-Glucose 6-phosphate <=> beta-D-Fructose 6-phosphate (R02740, EC 5.3.1.9). Catalysed by glucose-6-phosphate isomerase: pgi.
- S-(Hydroxymethyl)glutathione <=> S-Formylglutathione. S-(Hydroxymethyl)glutathione + NAD+ <=> S-Formylglutathione + NADH + H+ (R06983, EC 1.1.1.284). Catalysed by S-(hydroxymethyl)glutathione dehydrogenase / alcohol dehydrogenase: bsdtb5_04060.
- L-Aspartate 4-semialdehyde <=> (2S,4S)-4-Hydroxy-2,3,4,5-tetrahydrodipicolinate. L-Aspartate 4-semialdehyde + Pyruvate <=> (2S,4S)-4-Hydroxy-2,3,4,5-tetrahydrodipicolinate + H2O (R10147, EC 4.3.3.7). Catalysed by 4-hydroxy-tetrahydrodipicolinate synthase: bsdtb5_10650, dapA2_1 (bsdtb5_11080), dapA2_2 (bsdtb5_25620).
- Ammonia <=> L-Glutamine. ATP + L-Glutamate + Ammonia <=> ADP + Orthophosphate + L-Glutamine (R00253, EC 6.3.1.2). Catalysed by glutamine synthetase: glnA (bsdtb5_12810), bsdtb5_33120.
- Hydrogen sulfide <=> Sulfite. Sulfite + 3 NADH + 3 H+ <=> Hydrogen sulfide + 3 NAD+ + 3 H2O (R10146). Catalysed by anaerobic sulfite reductase subunit C: asrC; anaerobic sulfite reductase subunit A: asrA; anaerobic sulfite reductase subunit B: asrB.
- Nitrogen <=> Ammonia. 16 ATP + Nitrogen + 8 Reduced ferredoxin + 8 H+ + 16 H2O <=> 16 Orthophosphate + 16 ADP + 8 Oxidized ferredoxin + 2 Ammonia + Hydrogen (R05185, EC 1.18.6.1). Catalysed by nitrogenase molybdenum-iron protein alpha chain: nifD; nitrogenase iron protein NifH: nifH; nitrogenase molybdenum-iron protein beta chain: nifK.
- (R)-Lactate <=> Pyruvate. (R)-Lactate + NAD+ <=> Pyruvate + NADH + H+ (R00704, EC 1.1.1.28). Catalysed by D-lactate dehydrogenase: bsdtb5_26830.
- Ethanol <=> Acetaldehyde. Ethanol + NAD+ <=> Acetaldehyde + NADH + H+ (R00754, EC 1.1.1.1). Catalysed by S-(hydroxymethyl)glutathione dehydrogenase / alcohol dehydrogenase: bsdtb5_04060; acetaldehyde dehydrogenase / alcohol dehydrogenase: adhE1; alcohol dehydrogenase: yiaY (bsdtb5_16030).
- D-Fructose 1-phosphate <=> Glycerone phosphate. D-Fructose 1-phosphate <=> Glycerone phosphate + D-Glyceraldehyde (R02568, EC 4.1.2.13). Catalysed by fructose-bisphosphate aldolase, class II: bsdtb5_09140.
- alpha-D-Glucose <=> beta-D-Glucose (R01602, EC 5.1.3.3). Catalysed by aldose 1-epimerase: galM (bsdtb5_12280).
- beta-D-Glucose <=> beta-D-Glucose 6-phosphate. ATP + beta-D-Glucose <=> ADP + beta-D-Glucose 6-phosphate (R01600, EC 2.7.1.2). Catalysed by glucokinase: glcK (bsdtb5_38280).
- alpha-D-Glucose <=> alpha-D-Glucose 6-phosphate. ATP + alpha-D-Glucose <=> ADP + alpha-D-Glucose 6-phosphate (R01786, EC 2.7.1.2). Catalysed by glucokinase: glcK.
- D-Glucose 1-phosphate <=> alpha-D-Glucose 6-phosphate (R00959, EC 5.4.2.2). Catalysed by phosphoglucomutase: bsdtb5_00770, pgm (bsdtb5_09160).
- Butanal <=> Butanoyl-CoA. Butanal + CoA + NAD+ <=> Butanoyl-CoA + NADH + H+ (R01172, EC 1.2.1.10). Catalysed by acetaldehyde dehydrogenase / alcohol dehydrogenase: adhE1.
- Butanoyl-CoA <=> Crotonoyl-CoA. Butanoyl-CoA + NAD+ <=> Crotonoyl-CoA + NADH + H+ (R01171, EC 1.3.1.44). Catalysed by enoyl-[acyl-carrier protein] reductase / trans-2-enoyl-CoA reductase (NAD+): fabV1 (bsdtb5_25740).
- O-Phospho-L-homoserine <=> L-Threonine. O-Phospho-L-homoserine + H2O <=> L-Threonine + Orthophosphate (R01466, EC 4.2.3.1). Catalysed by threonine synthase: thrC (bsdtb5_35230).
- L-Threonine <=> Glycine. L-Threonine <=> Glycine + Acetaldehyde (R00751, EC 4.1.2.48). Catalysed by threonine aldolase: bsdtb5_20190.
- L-Homoserine <=> L-Aspartate 4-semialdehyde. L-Homoserine + NAD+ <=> L-Aspartate 4-semialdehyde + NADH + H+ (R01773, EC 1.1.1.3). Catalysed by homoserine dehydrogenase: bsdtb5_09540.
- L-Homoserine <=> L-Aspartate 4-semialdehyde. L-Homoserine + NADP+ <=> L-Aspartate 4-semialdehyde + NADPH + H+ (R01775, EC 1.1.1.3). Catalysed by homoserine dehydrogenase: bsdtb5_09540.
- L-Homoserine <=> O-Succinyl-L-homoserine. Succinyl-CoA + L-Homoserine <=> CoA + O-Succinyl-L-homoserine (R01777, EC 2.3.1.46). Catalysed by homoserine O-succinyltransferase/O-acetyltransferase: metA (bsdtb5_29850).
- L-Rhamnose <=> L-Rhamnulose (R02437, EC 5.3.1.14). Catalysed by L-rhamnose isomerase: rhaA (bsdtb5_04290).
- L-Rhamnulose <=> L-Rhamnulose 1-phosphate. ATP + L-Rhamnulose <=> ADP + L-Rhamnulose 1-phosphate (R03014, EC 2.7.1.5). Catalysed by rhamnulokinase: rhaB (bsdtb5_04280).
- L-Rhamnulose 1-phosphate <=> (S)-Lactaldehyde + Glycerone phosphate. L-Rhamnulose 1-phosphate <=> Glycerone phosphate + (S)-Lactaldehyde (R02263, EC 4.1.2.19). Catalysed by rhamnulose-1-phosphate aldolase: rhaD (bsdtb5_04300).
- (S)-Lactate <=> Pyruvate. (S)-Lactate + NAD+ <=> Pyruvate + NADH + H+ (R00703, EC 1.1.1.27). Catalysed by L-lactate dehydrogenase: ldh3_1 (bsdtb5_15830), ldh3_2 (bsdtb5_41710).
- LL-2,6-Diaminoheptanedioate <=> meso-2,6-Diaminoheptanedioate (R02735, EC 5.1.1.7). Catalysed by diaminopimelate epimerase: dapF (bsdtb5_12860).
- meso-2,6-Diaminoheptanedioate <=> L-Lysine. meso-2,6-Diaminoheptanedioate <=> L-Lysine + CO2 (R00451, EC 4.1.1.20). Catalysed by diaminopimelate decarboxylase: bsdtb5_10890.
- D-Fructose <=> D-Fructose 1-phosphate. Protein N(pi)-phospho-L-histidine + D-Fructose <=> Protein histidine + D-Fructose 1-phosphate (R03232, EC 2.7.1.202). Catalysed by fructose PTS system EIIBC or EIIC component: fruABC (bsdtb5_34290).
- 2-Carboxy-2,5-dihydro-5-oxofuran-2-acetate <=> 2-Oxo-2,3-dihydrofuran-5-acetate. 2-Carboxy-2,5-dihydro-5-oxofuran-2-acetate <=> 2-Oxo-2,3-dihydrofuran-5-acetate + CO2 (R03470, EC 4.1.1.44). Catalysed by 4-carboxymuconolactone decarboxylase: bsdtb5_05690.
- D-Allose 6-phosphate <=> D-Allulose 6-phosphate (R09030, EC 5.3.1.6). Catalysed by ribose 5-phosphate isomerase B: rpiB_2.
- O-Phospho-L-serine <=> 3-Phosphonooxypyruvate. O-Phospho-L-serine + 2-Oxoglutarate <=> 3-Phosphonooxypyruvate + L-Glutamate (R04173, EC 2.6.1.52). Catalysed by phosphoserine aminotransferase: bsdtb5_33190.
- 2,3,4,5-Tetrahydrodipicolinate <=> (2S,4S)-4-Hydroxy-2,3,4,5-tetrahydrodipicolinate. 2,3,4,5-Tetrahydrodipicolinate + NAD+ + H2O <=> (2S,4S)-4-Hydroxy-2,3,4,5-tetrahydrodipicolinate + NADH + H+ (R04198, EC 1.17.1.8). Catalysed by 4-hydroxy-tetrahydrodipicolinate reductase: dapB (bsdtb5_11090).
- 2,3,4,5-Tetrahydrodipicolinate <=> (2S,4S)-4-Hydroxy-2,3,4,5-tetrahydrodipicolinate. 2,3,4,5-Tetrahydrodipicolinate + NADP+ + H2O <=> (2S,4S)-4-Hydroxy-2,3,4,5-tetrahydrodipicolinate + NADPH + H+ (R04199, EC 1.17.1.8). Catalysed by 4-hydroxy-tetrahydrodipicolinate reductase: dapB.
- N-Succinyl-LL-2,6-diaminoheptanedioate <=> N-Succinyl-2-L-amino-6-oxoheptanedioate. N-Succinyl-LL-2,6-diaminoheptanedioate + 2-Oxoglutarate <=> N-Succinyl-2-L-amino-6-oxoheptanedioate + L-Glutamate (R04475, EC 2.6.1.17). Catalysed by acetylornithine/N-succinyldiaminopimelate aminotransferase: argD (bsdtb5_30490).
- Chloroacetic acid <=> Glycolate. Chloroacetic acid + H2O <=> Glycolate + Hydrochloric acid (R05287, EC 3.8.1.2). Catalysed by 2-haloacid dehalogenase: bsdtb5_07620.
- trans-3-Chloro-2-propene-1-ol <=> trans-3-Chloroallyl aldehyde. trans-3-Chloro-2-propene-1-ol + NAD+ <=> trans-3-Chloroallyl aldehyde + NADH + H+ (R05233, EC 1.1.1.1). Catalysed by S-(hydroxymethyl)glutathione dehydrogenase / alcohol dehydrogenase: bsdtb5_04060; acetaldehyde dehydrogenase / alcohol dehydrogenase: adhE1; alcohol dehydrogenase: yiaY.
- cis-3-Chloro-2-propene-1-ol <=> cis-3-Chloroallyl aldehyde. cis-3-Chloro-2-propene-1-ol + NAD+ <=> cis-3-Chloroallyl aldehyde + NADH + H+ (R05234, EC 1.1.1.1). Catalysed by S-(hydroxymethyl)glutathione dehydrogenase / alcohol dehydrogenase: bsdtb5_04060; acetaldehyde dehydrogenase / alcohol dehydrogenase: adhE1; alcohol dehydrogenase: yiaY.
- Phenylpropanoate <=> trans-Cinnamate. Phenylpropanoate + NAD+ <=> trans-Cinnamate + NADH + H+ (R02252, EC 1.3.1.31). Catalysed by 2-enoate reductase: bsdtb5_22670, bsdtb5_23420, fldZ_2 (bsdtb5_24520), bsdtb5_29000.
- 1-Hydroxymethylnaphthalene <=> 1-Naphthaldehyde. 1-Hydroxymethylnaphthalene + NAD+ <=> 1-Naphthaldehyde + NADH + H+ (R06917, EC 1.1.1.1). Catalysed by S-(hydroxymethyl)glutathione dehydrogenase / alcohol dehydrogenase: bsdtb5_04060; acetaldehyde dehydrogenase / alcohol dehydrogenase: adhE1; alcohol dehydrogenase: yiaY.
- (2-Naphthyl)methanol <=> 2-Naphthaldehyde. (2-Naphthyl)methanol + NAD+ <=> 2-Naphthaldehyde + NADH + H+ (R06927, EC 1.1.1.1). Catalysed by S-(hydroxymethyl)glutathione dehydrogenase / alcohol dehydrogenase: bsdtb5_04060; acetaldehyde dehydrogenase / alcohol dehydrogenase: adhE1; alcohol dehydrogenase: yiaY.
- 2,4-Diamino-6-nitrotoluene <=> 2,4-Diamino-6-hydroxylaminotoluene (R08034, EC 1.12.99.6, 1.2.7.4). Catalysed by anaerobic carbon-monoxide dehydrogenase catalytic subunit: bsdtb5_25690; hydrogenase large subunit: hupL (bsdtb5_25440); hydrogenase small subunit: hupS (bsdtb5_25450).
- scyllo-Inositol <=> 2,4,6/3,5-Pentahydroxycyclohexanone. scyllo-Inositol + NADP+ <=> 2,4,6/3,5-Pentahydroxycyclohexanone + NADPH + H+ (R09954, EC 1.1.1.-). Catalysed by scyllo-inositol 2-dehydrogenase (NADP+): bsdtb5_21310.

## Modules complete in this genome
- Pentose phosphate pathway, non-oxidative phase, fructose-6P => ribose-5P (M00007)
- Phosphate acetyltransferase-acetate kinase pathway, acetyl-CoA => acetate (M00579)
- Nitrogen fixation, nitrogen => ammonia (M00175)

## Related pathways
- Glycolysis / Gluconeogenesis; Citrate cycle (TCA cycle); Pentose phosphate pathway; Fructose and mannose metabolism; Ascorbate and aldarate metabolism; Purine metabolism; Glycine, serine and threonine metabolism; Lysine biosynthesis; Tyrosine metabolism; Phenylalanine metabolism; Benzoate degradation; Inositol phosphate metabolism; Pyruvate metabolism; Chloroalkane and chloroalkene degradation; Naphthalene degradation; Glyoxylate and dicarboxylate metabolism; Nitrotoluene degradation; Methane metabolism; Carbon fixation by Calvin cycle; Other carbon fixation pathways; Vitamin B6 metabolism; Nicotinate and nicotinamide metabolism; Nitrogen metabolism; Sulfur metabolism
